De Novo Triacylglycerol Biosynthesis TG(18:1(9Z)/16:0/20:2(11Z,14Z)) (SMP0016065, PW016940)

Organism: Homo sapiens
Category: Metabolite Pathway / Metabolic

Description:
A triglyceride (TG, triacylglycerol, TAG, or triacylglyceride) is an ester derived from glycerol and three fatty acids. Triglycerides are the main constituents of body fat in humans and other animals, as well as vegetable fat. They are also present in the blood to enable the bidirectional transference of adipose fat and blood glucose from the liver, and are a major component of human skin oils. (Wikipedia) De novo biosynthesis of triglycerides is also known as the phosphatidic acid pathway, and it is mainly associated with the liver and adipose tissue. All membrane-localized enzymes are coloured dark green in the image. First, dihydroxyacetone phosphate (or glycerone phosphate) from glycolysis is used by the cytosolic enzyme glycerol-3-phosphate dehydrogenase [NAD(+)] to synthesize sn-glycerol 3-phosphate. Second, the mitochondrial outer membrane enzyme glycerol-3-phosphate acyltransferase esterifies an acyl-group to the sn-1 position of sn-glycerol 3-phosphate to form 1-acyl-sn-glycerol 3-phosphate (lysophosphatidic acid or LPA). The next three steps are localized to the endoplasmic reticulum membrane. The enzyme 1-acyl-sn-glycerol-3-phosphate acyltransferase converts LPA into phosphatidic acid (1,2-diacyl-sn-glycerol 3-phosphate) by esterifying an acyl-group to the sn-2 position of the glycerol backbone. Next, magnesium-dependent phosphatidate phosphatase catalyzes the conversion of phosphatidic acid into diacylglycerol. Last, the enzyme diacylglycerol O-acyltransferase synthesizes triacylglycerol from diacylglycerol and a fatty acyl-CoA.

Proteins:
1-acyl-sn-glycerol-3-phosphate acyltransferase alpha (AGPAT1, Q99943); Diacylglycerol O-acyltransferase 1 (DGAT1, O75907); Glycerol-3-phosphate acyltransferase 1, mitochondrial (GPAM, Q9HCL2); Glycerol-3-phosphate dehydrogenase [NAD(+)], cytoplasmic (GPD1, P21695); Phosphatidate phosphatase LPIN1 (LPIN1, Q14693)

Metabolites:
Coenzyme A; DG(18:1(9Z)/16:0/0:0); Dihydroxyacetone phosphate; Eicosadienoyl-CoA; Glycerol 3-phosphate; Hydrogen Ion; LPA(18:1(9Z)/0:0); NAD; NADH; Oleoyl-CoA; PA(18:1(9Z)/16:0); Palmityl-CoA; Phosphate; TG(18:1(9Z)/16:0/20:2(11Z,14Z)); Water

Reactions:
1. NADH + Dihydroxyacetone phosphate + Hydrogen Ion => NAD + Glycerol 3-phosphate; catalysed by Glycerol-3-phosphate dehydrogenase [NAD(+)], cytoplasmic (GPD1)
2. Oleoyl-CoA + Glycerol 3-phosphate => Coenzyme A + LPA(18:1(9Z)/0:0); catalysed by Glycerol-3-phosphate acyltransferase 1, mitochondrial (GPAM)
3. LPA(18:1(9Z)/0:0) + Palmityl-CoA => Coenzyme A + PA(18:1(9Z)/16:0); catalysed by 1-acyl-sn-glycerol-3-phosphate acyltransferase alpha (AGPAT1)
4. Water + PA(18:1(9Z)/16:0) => DG(18:1(9Z)/16:0/0:0) + Phosphate; catalysed by Phosphatidate phosphatase LPIN1 (LPIN1)
5. DG(18:1(9Z)/16:0/0:0) + Eicosadienoyl-CoA => Coenzyme A + TG(18:1(9Z)/16:0/20:2(11Z,14Z)); catalysed by Diacylglycerol O-acyltransferase 1 (DGAT1)

Linked pathways:
Glycolysis via Dihydroxyacetone phosphate

References:
PMID 18238778, PMID 21873652, PMID 16214399, PMID 8944226, PMID 24549054, PMID 7772607, PMID 14702039, PMID 17974005